Cyanoamino acid metabolism - Cupriavidus sp. EM10
KEGG pathway cupe00460
Organism: Cupriavidus sp. EM10 (Prokaryotes > Bacteria > Betaproteobacteria > Cupriavidus)
The steps and any description are KEGG's general ones. This genome's genes are matched to them by orthology.
Only part of this genome's gene assignments is listed here.
Class: Metabolism > Metabolism of other amino acids

Reactions:
L-Asparagine => L-Aspartate. L-Asparagine + H2O <=> L-Aspartate + Ammonia (R00485, EC 3.5.1.1). Catalysed by L-asparaginase / beta-aspartyl-peptidase: KLP38_09210.
